876091.0 (lanl/friendlyNets): Reactions with no subsystem (part 1 of 2)
Organism: uncultured Oscillibacter sp.
209 reactions and 172 genes.

reaction | equation | compartment | EC | gene rule | PMID
(S,S)-Butane-2,3-diol:NAD+ oxidoreductase | NAD + (S,S)-2,3-Butanediol ⇌ NADH + (S)-Acetoin + H+ | cytosol | - | SCJ89718.1 | -
DNA replication | → DNA replication | cytosol | - | (SCJ91831.1 and SCJ86966.1 and (SCJ22865.1 or SCJ87253.1 or SCJ58366.1) and (SCJ67271.1 or SCJ76641.1) and (SCJ83359.1 or SCJ31453.1) and SCJ63803.1 and SCJ87025.1 and (SCJ21934.1 or SCJ31870.1 or SCJ82649.1) and SCJ64207.1 and SCJ63560.1 and SCJ87036.1 and SCJ63788.1 and (SCJ21644.1 or SCJ86974.1) and (SCJ74858.1 or SCJ92973.1) and SCJ86123.1 and (SCJ81636.1 or SCJ56646.1)) or SCJ69363.1 or SCJ79213.1 | -
biomass | 0.00719528 Siroheme + 0.00719528 Calomide + 0.00719528 Mn2+ + 0.0544956 L-Tryptophan + 0.00309563 glycerol teichoic acid (n=45), linked, unsubstituted + 0.0251172 Phosphatidylglycerol dioctadecanoyl + 0.00719528 Sulfate + 0.00309563 Stearoyllipoteichoic acid (n=24), linked, glucose substituted + 0.0251172 phosphatidylethanolamine dioctadecanoyl + 0.00719528 Heme + 0.0251172 Stearoylcardiolipin (B. subtilis) + 0.00309563 glycerol teichoic acid (n=45), linked, D-ala substituted + 0.00309563 tcam + 0.00719528 Ca2+ + 0.00309563 Stearoyllipoteichoic acid (n=24), linked, D-alanine substituted + 0.00719528 Cl- + 0.00719528 5-Methyltetrahydrofolate + 0.00309563 glycerol teichoic acid (n=45), linked, glucose substituted + 0.0116907 dGTP + 0.00719528 S-Adenosyl-L-methionine + 0.409331 Glycine + 0.176189 L-Phenylalanine + RNA transcription + Protein biosynthesis + 0.161028 L-Proline + 0.00719528 Tetrahydrofolate + 0.00719528 FAD + 0.0151845 TTP + 0.0424026 GTP + 0.11104 L-Tyrosine + 0.186842 L-Threonine + 0.00309563 Stearoyllipoteichoic acid (n=24), linked, unsubstituted + 0.267561 L-Alanine + 0.0261242 CTP + 0.261005 L-Glutamine + 41.2914 ATP + 0.00719528 NADP + 0.056954 L-Cysteine + 0.00719528 Fe2+ + 0.00719528 BIOT + 0.193398 L-Arginine + 0.00719528 Putrescine + 0.34746 L-Leucine + 0.00719528 UDP-N-acetylglucosamine + 0.00719528 CoA + 0.00719528 ACP + 0.00719528 Spermidine + 0.00309563 Stearoyllipoteichoic acid (n=24), linked, N-acetyl-D-glucosamine + 0.148326 L-Aspartate + 0.00719528 TPP + 0.00719528 Mg + 0.00309563 Bactoprenyl diphosphate + 0.00719528 NAD + DNA replication + 0.261005 L-Glutamate + 0.00309563 Peptidoglycan polymer (n subunits) + 0.0151845 dATP + 0.00719528 FMN + 0.00719528 K+ + 0.216753 L-Serine + 0.00719528 GSH + 0.00719528 Zn2+ + 0.00719528 Menaquinone 8 + 0.307716 L-Valine + 0.148326 L-Asparagine + 41.257 H+ + 0.0819482 L-Histidine + 0.113498 L-Methionine + 0.0116907 dCTP + 0.00719528 Riboflavin + 0.270429 L-Isoleucine + 0.0282247 UTP + 0.00719528 fe3 + 0.323695 L-Lysine + 0.00719528 10-Formyltetrahydrofolate + 0.00719528 Ubiquinone-8 + 0.00719528 Co2+ + 0.00719528 Cu2+ + 0.00719528 Pyridoxal phosphate + 0.00719528 2-Demethylmenaquinone 8 → 0.00719528 Cobinamide + 0.00719528 apo-ACP + 0.00719528 Dimethylbenzimidazole + Biomass + 41.2498 Phosphate + 41.257 ADP + 0.0123825 Peptidoglycan polymer (n-1 subunits) + 45.354 H2O + 0.184897 PPi | cytosol | - | - | -
Peptidoglycan subunit synthesis | Peptidoglycan polymer (n-1 subunits) + Undecaprenyl-diphospho-N-acetylmuramoyl--N-acetylglucosamine-L-ala-D-glu-meso-2-6-diaminopimeloyl-D-ala-D-ala ⇌ Bactoprenyl diphosphate + Peptidoglycan polymer (n subunits) | cytosol | - | SCJ70545.1 | -
Teichoic acid (glucose substituted) export | Prenol-45n teichoic acid-glucose substituted + Peptidoglycan polymer (n-1 subunits) → H+ + Undecaprenylphosphate + glycerol teichoic acid (n=45), linked, glucose substituted | cytosol | 3.6.3.40 | - | -
Teichoic acid (unsubstituted) export | Prenol-45n teichoic acid + Peptidoglycan polymer (n-1 subunits) → H+ + Undecaprenylphosphate + glycerol teichoic acid (n=45), linked, unsubstituted | cytosol | 3.6.3.40 | - | -
Teichoic acid (D-alanine substituted) export | Prenol-45n teichoic acid-alanine substituted + Peptidoglycan polymer (n-1 subunits) → H+ + Undecaprenylphosphate + glycerol teichoic acid (n=45), linked, D-ala substituted | cytosol | 3.6.3.40 | - | -
aminopeptidase | gly-asp-L + H2O ⇌ Glycine + L-Aspartate | cytosol | 3.4.13.18 | SCJ19261.1 or SCJ65008.1 or SCJ27105.1 | -
Gly-Phe aminopeptidase | Gly-Phe + H2O ⇌ L-Phenylalanine + Glycine | cytosol | 3.4.11.2 | SCJ19261.1 or SCJ65008.1 or SCJ27105.1 | -
aminopeptidase | H2O + L-alanylglycine ⇌ L-Alanine + Glycine | cytosol | 3.4.13.18 | SCJ19261.1 or SCJ65008.1 or SCJ27105.1 | -
Gly-Try aminopeptidase | Gly-Tyr + H2O ⇌ Glycine + L-Tyrosine | cytosol | 3.4.11.2 | SCJ19261.1 or SCJ65008.1 or SCJ27105.1 | -
aminopeptidase | Gly-Gln + H2O ⇌ Glycine + L-Glutamine | cytosol | 3.4.13.18 | SCJ19261.1 or SCJ65008.1 or SCJ27105.1 | -
Gly-Cys aminopeptidase | Gly-Cys + H2O ⇌ Glycine + L-Cysteine | cytosol | 3.4.11.2 | SCJ19261.1 or SCJ65008.1 or SCJ27105.1 | -
methionyl aminopeptidase | gly-glu-L + H2O ⇌ L-Glutamate + Glycine | cytosol | - | SCJ19261.1 or SCJ65008.1 or SCJ27105.1 | -
methionyl aminopeptidase | H2O + ala-L-glu-L ⇌ L-Glutamate + L-Alanine | cytosol | - | SCJ19261.1 or SCJ65008.1 or SCJ27105.1 | -
methionyl aminopeptidase | H2O + ala-L-Thr-L ⇌ L-Threonine + L-Alanine | cytosol | - | SCJ19261.1 or SCJ65008.1 or SCJ27105.1 | -
aminopeptidase | Ala-Gln + H2O ⇌ L-Alanine + L-Glutamine | cytosol | 3.4.13.18 | SCJ19261.1 or SCJ65008.1 or SCJ27105.1 | -
aminopeptidase | H2O + ala-L-asp-L ⇌ L-Alanine + L-Aspartate | cytosol | 3.4.13.18 | SCJ19261.1 or SCJ65008.1 or SCJ27105.1 | -
aminopeptidase | Ala-His + H2O ⇌ L-Alanine + L-Histidine | cytosol | 3.4.13.18 | SCJ19261.1 or SCJ65008.1 or SCJ27105.1 | -
methionyl aminopeptidase | met-L-ala-L + H2O + H+ ⇌ L-Alanine + L-Methionine | cytosol | - | SCJ19261.1 or SCJ65008.1 or SCJ27105.1 | -
aminopeptidase | H2O + Gly-Met ⇌ Glycine + L-Methionine | cytosol | 3.4.13.18 | SCJ19261.1 or SCJ65008.1 or SCJ27105.1 | -
Gly-Leu aminopeptidase | Gly-Leu + H2O ⇌ Glycine + L-Leucine | cytosol | 3.4.11.2 | SCJ19261.1 or SCJ65008.1 or SCJ27105.1 | -
methionyl aminopeptidase | H2O + gly-asn-L ⇌ Glycine + L-Asparagine | cytosol | - | SCJ19261.1 or SCJ65008.1 or SCJ27105.1 | -
Lysophospholipase L1 (2-acylglycerophosphoethanolamine, n-C16:1) (periplasm) | 1-Acyl-sn-glycero-3-phosphoethanolamine hexadec-9-enoyl + H2O ⇌ Glycerophosphoethanolamine + hexadecenoate + H+ | cytosol | 3.1.1.5 | SCJ28054.1 | -
Lysophospholipase L2 (2-acylglycerophosphoethanolamine, n-C12:0) | 2-Acyl-sn-glycero-3-phosphoethanolamine dodecanoyl + H2O ⇌ H+ + Glycerophosphoethanolamine + ddca | cytosol | 3.1.1.5 | SCJ28054.1 | -
Lysophospholipase L1 (2-acylglycerophosphoethanolamine, n-C18:1) (periplasm) | L-2-Lysophosphatidylethanolamine + H2O ⇌ H+ + Glycerophosphoethanolamine + octadecenoate | cytosol | 3.1.1.5 | SCJ28054.1 | -
Lysophospholipase L2 (2-acylglycerophosphoethanolamine, n-C16:0) | 2-Acyl-sn-glycero-3-phosphoethanolamine (n-C16:0) + H2O ⇌ Palmitate + H+ + Glycerophosphoethanolamine | cytosol | 3.1.1.5 | SCJ28054.1 | -
Lysophospholipase L1 (2-acylglycerophosphotidate, n-C16:0) (periplasm) | 1-hexadecanoyl-sn-glycerol 3-phosphate + H2O ⇌ 2 H+ + Glycerol-3-phosphate + Palmitate | cytosol | 3.1.1.5 | SCJ28054.1 | -
isopentadecanoyl-CDPdiacylglycerol:sn-glycerol-3-phosphate 3-phosphatidyltransferase | Glycerol-3-phosphate + CDP-1,2-diisopentadecanoylglycerol ⇌ Diisopentadecanoylphosphatidylglycerophosphate + CMP | cytosol | 2.7.8.5 | SCJ27765.1 or SCJ53913.1 | -
Lysophospholipase L2 (2-acylglycerophosphotidate, n-C12:0) | 2-dodecanoyl-sn-glycerol 3-phosphate + H2O ⇌ ddca + 2 H+ + Glycerol-3-phosphate | cytosol | 3.1.1.5 | SCJ28054.1 | -
Lysophospholipase L1 (2-acylglycerophosphotidate, n-C12:0) (periplasm) | 1-dodecanoyl-sn-glycerol 3-phosphate + H2O ⇌ H+ + Glycerol-3-phosphate + ddca | cytosol | 3.1.1.5 | SCJ28054.1 | -
Lysophospholipase L2 (2-acylglycerophosphotidate, n-C18:1) | 2-octadec-11-enoyl-sn-glycerol 3-phosphate + H2O ⇌ octadecenoate + 2 H+ + Glycerol-3-phosphate | cytosol | 3.1.1.5 | SCJ28054.1 | -
Lysophospholipase L1 (2-acylglycerophosphotidate, n-C18:1) (periplasm) | 1-octadec-11-enoyl-sn-glycerol 3-phosphate + H2O ⇌ 2 H+ + Glycerol-3-phosphate + octadecenoate | cytosol | 3.1.1.5 | SCJ28054.1 | -
anteisopentadecanoyl-CDPdiacylglycerol:sn-glycerol-3-phosphate 3-phosphatidyltransferase | CDP-1,2-dianteisopentadecanoylglycerol + Glycerol-3-phosphate ⇌ Dianteisopentadecanoylphosphatidylglycerophosphate + CMP | cytosol | 2.7.8.5 | SCJ27765.1 or SCJ53913.1 | -
Phosphatidylglycerol synthase (n-C16:0) | CDP-1,2-dihexadecanoylglycerol + Glycerol-3-phosphate ⇌ Phosphatidylglycerophosphate dihexadecanoyl + CMP | cytosol | 2.7.8.5 | SCJ27765.1 or SCJ53913.1 | -
Phosphatidylglycerol synthase (n-C18:1) | CDP-1,2-dioctadec-11-enoylglycerol + Glycerol-3-phosphate ⇌ Phosphatidylglycerophosphate dioctadec-11-enoyl + CMP | cytosol | 2.7.8.5 | SCJ27765.1 or SCJ53913.1 | -
Lysophospholipase L2 (2-acylglycerophosphotidate, n-C18:0) | 2-octadecanoyl-sn-glycerol 3-phosphate + H2O ⇌ ocdca + 2 H+ + Glycerol-3-phosphate | cytosol | 3.1.1.5 | SCJ28054.1 | -
Lysophospholipase L1 (2-acylglycerophosphotidate, n-C18:0) (periplasm) | 1-octadecanoyl-sn-glycerol 3-phosphate + H2O ⇌ H+ + Glycerol-3-phosphate + ocdca | cytosol | 3.1.1.5 | SCJ28054.1 | -
isohexadecanoyl-CDPdiacylglycerol:sn-glycerol-3-phosphate 3-phosphatidyltransferase | Glycerol-3-phosphate + CDP-1,2-diisohexadecanoylglycerol ⇌ Diisohexadecanoylphosphatidylglycerophosphate + CMP | cytosol | 2.7.8.5 | SCJ27765.1 or SCJ53913.1 | -
Lysophospholipase L2 (2-acylglycerophosphotidate, n-C16:1) | 2-hexadec-9-enoyl-sn-glycerol 3-phosphate + H2O ⇌ 2 H+ + Glycerol-3-phosphate + hexadecenoate | cytosol | 3.1.1.5 | SCJ28054.1 | -
glycerol-3-phosphate acyltransferase (C12:0) | Glycerol-3-phosphate + Dodecanoyl-ACP → ACP + 1-dodecanoyl-sn-glycerol 3-phosphate | cytosol | 2.3.1.15 | SCJ91806.1 or SCJ51405.1 | -
acyl-[acyl-carrier-protein] synthetase  (n-C16:1) | ATP + ACP + hexadecenoate → Hexadecenoyl-ACP + PPi + AMP + 2 H+ | cytosol | 6.2.1.20 | SCJ91806.1 or SCJ51405.1 | -
laurate-[acyl-carrier-protein] ligase | ATP + ddca + ACP → PPi + AMP + H+ + Dodecanoyl-ACP | cytosol | 6.2.1.20 | SCJ91806.1 or SCJ51405.1 | -
acyl-[acyl-carrier-protein] synthetase  (n-C14:1) | ATP + ACP + tetradecenoate → PPi + AMP + 2 H+ + Tetradecenoyl-ACP | cytosol | 6.2.1.20 | SCJ91806.1 or SCJ51405.1 | -
glycerol-3-phosphate acyltransferase (C14:1) | Tetradecenoyl-ACP + 2 H+ + Glycerol-3-phosphate → ACP + 1-tetradec-7-enoyl-sn-glycerol 3-phosphate | cytosol | 2.3.1.15 | SCJ91806.1 or SCJ51405.1 | -
Lysophospholipase L1 (2-acylglycerophosphotidate, n-C14:1) (periplasm) | 1-tetradec-7-enoyl-sn-glycerol 3-phosphate + H2O → tetradecenoate + 2 H+ + Glycerol-3-phosphate | cytosol | 3.1.1.5 | SCJ28054.1 | -
Phosphatidylglycerol synthase (n-C18:0) | Glycerol-3-phosphate + CDP-1,2-dioctadecanoylglycerol ⇌ Phosphatidylglycerophosphate dioctadecanoyl + CMP | cytosol | 2.7.8.5 | SCJ27765.1 or SCJ53913.1 | -
phosphatidylglycerol phosphate phosphatase (n-C18:0) | H2O + Phosphatidylglycerophosphate dioctadecanoyl → Phosphate + H+ + Phosphatidylglycerol dioctadecanoyl | cytosol | 3.1.3.27 | - | -
stearoyl-cardiolipin synthase | 2 Phosphatidylglycerol dioctadecanoyl → Glycerol + Stearoylcardiolipin (B. subtilis) | cytosol | - | - | -
Lysophospholipase L2 (2-acylglycerophosphotidate, n-C16:0) | 2-hexadecanoyl-sn-glycerol 3-phosphate + H2O ⇌ 2 H+ + Glycerol-3-phosphate + Palmitate | cytosol | 3.1.1.5 | SCJ28054.1 | -
Phosphatidylglycerol synthase (n-C14:1) | Glycerol-3-phosphate + CDP-1,2-ditetradec-7-enoylglycerol ⇌ Phosphatidylglycerophosphate ditetradec-7-enoyl + CMP | cytosol | 2.7.8.5 | SCJ27765.1 or SCJ53913.1 | -
Lysophospholipase L2 (2-acylglycerophosphotidate, n-C14:0) | 2-tetradecanoyl-sn-glycerol 3-phosphate + H2O ⇌ 2 H+ + Glycerol-3-phosphate + Myristic acid | cytosol | 3.1.1.5 | SCJ28054.1 | -
Glycerophosphodiester phosphodiesterase (Glycerophosphoserine) | Glycerophosphoserine + H2O ⇌ L-Serine + H+ + Glycerol-3-phosphate | cytosol | 3.1.4.46 | SCJ92902.1 | -
Phosphatidylserine syntase (n-C18:0) | L-Serine + CDP-1,2-dioctadecanoylglycerol → CMP + 2 H+ + phosphatidylserine dioctadecanoyl | cytosol | 2.7.8.8 | - | -
Phosphatidylserine decarboxylase (n-C18:0) | phosphatidylserine dioctadecanoyl + 2 H+ → CO2 + phosphatidylethanolamine dioctadecanoyl | cytosol | 4.1.1.65 | - | -
anteisoheptadecanoyl-CDPdiacylglycerol:sn-glycerol-3-phosphate 3-phosphatidyltransferase | Glycerol-3-phosphate + CDP-1,2-dianteisoheptadecanoylglycerol ⇌ Dianteisoheptadecanoylphosphatidylglycerophosphate + CMP | cytosol | 2.7.8.5 | SCJ27765.1 or SCJ53913.1 | -
Phosphatidylglycerol synthase (n-C14:0) | CDP-1,2-ditetradecanoylglycerol + Glycerol-3-phosphate ⇌ Phosphatidylglycerophosphate ditetradecanoyl + CMP | cytosol | 2.7.8.5 | SCJ27765.1 or SCJ53913.1 | -
isoheptadecanoyl-CDPdiacylglycerol:sn-glycerol-3-phosphate 3-phosphatidyltransferase | CDP-1,2-diisoheptadecanoylglycerol + Glycerol-3-phosphate ⇌ Diisoheptadecanoylphosphatidylglycerophosphate + CMP | cytosol | 2.7.8.5 | SCJ27765.1 or SCJ53913.1 | -
glycerol-3-phosphate acyltransferase (C16:0) | Palmitoyl-ACP + 2 H+ + Glycerol-3-phosphate → ACP + 1-hexadecanoyl-sn-glycerol 3-phosphate | cytosol | 2.3.1.15 | SCJ91806.1 or SCJ51405.1 | -
Lysophospholipase L1 (2-acylglycerophosphotidate, n-C16:1) (periplasm) | 1-hexadec-9-enoyl-sn-glycerol 3-phosphate + H2O ⇌ 2 H+ + Glycerol-3-phosphate + hexadecenoate | cytosol | 3.1.1.5 | SCJ28054.1 | -
isotetradecanoyl-CDPdiacylglycerol:sn-glycerol-3-phosphate 3-phosphatidyltransferase | Glycerol-3-phosphate + CDP-1,2-diisotetradecanoylglycerol ⇌ Diisotetradecanoylphosphatidylglycerophosphate + CMP | cytosol | 2.7.8.5 | SCJ27765.1 or SCJ53913.1 | -
Lysophospholipase L1 (2-acylglycerophosphotidate, n-C14:0) (periplasm) | H2O + 1-tetradecanoyl-sn-glycerol 3-phosphate ⇌ H+ + Glycerol-3-phosphate + Myristic acid | cytosol | 3.1.1.5 | SCJ28054.1 | -
Phosphatidylglycerol synthase (n-C12:0) | Glycerol-3-phosphate + CDP-1,2-didodecanoylglycerol ⇌ Phosphatidylglycerophosphate didodecanoyl + CMP | cytosol | 2.7.8.5 | SCJ27765.1 or SCJ53913.1 | -
Phosphatidylglycerol synthase (n-C16:1) | Glycerol-3-phosphate + CDP-1,2-dihexadec-9-enoylglycerol ⇌ Phosphatidylglycerophosphate dihexadec-9-enoyl + CMP | cytosol | 2.7.8.5 | SCJ27765.1 or SCJ53913.1 | -
Lysophospholipase L2 (2-acylglycerophosphoethanolamine, n-C14:0) | 2-Acyl-sn-glycero-3-phosphoethanolamine tetradecanoyl + H2O ⇌ Myristic acid + H+ + Glycerophosphoethanolamine | cytosol | 3.1.1.5 | SCJ28054.1 | -
Lysophospholipase L2 (2-acylglycerophosphoethanolamine, n-C18:1) | 2-Acyl-sn-glycero-3-phosphoethanolamine octadec-11-enoyl + H2O ⇌ H+ + Glycerophosphoethanolamine + octadecenoate | cytosol | 3.1.1.5 | SCJ28054.1 | -
Lysophospholipase L2 (2-acylglycerophosphoethanolamine, n-C18:0) | 2-Acyl-sn-glycero-3-phosphoethanolamine (n-C18:0) + H2O ⇌ H+ + Glycerophosphoethanolamine + ocdca | cytosol | 3.1.1.5 | SCJ28054.1 | -
Lysophospholipase L1 (2-acylglycerophosphoethanolamine, n-C14:0) (periplasm) | 1-Acyl-sn-glycero-3-phosphoethanolamine tetradecanoyl + H2O ⇌ H+ + Glycerophosphoethanolamine + Myristic acid | cytosol | 3.1.1.5 | SCJ28054.1 | -
Lysophospholipase L1 (2-acylglycerophosphoethanolamine, n-C12:0) (periplasm) | 1-Acyl-sn-glycero-3-phosphoethanolamine dodecanoyl + H2O ⇌ H+ + Glycerophosphoethanolamine + ddca | cytosol | 3.1.1.5 | SCJ28054.1 | -
Lysophospholipase L1 (2-acylglycerophosphoethanolamine, n-C16:0) (periplasm) | 1-Acyl-sn-glycero-3-phosphoethanolamine hexadecanoyl + H2O ⇌ H+ + Palmitate + Glycerophosphoethanolamine | cytosol | 3.1.1.5 | SCJ28054.1 | -
Lysophospholipase L1 (2-acylglycerophosphoglycerol, n-C16:0) (periplasm) | 1-Acyl-sn-glycero-3-phosphoglycerol hexadecanoyl + H2O ⇌ H+ + Palmitate + Glycerophosphoglycerol | cytosol | 3.1.1.5 | SCJ28054.1 | -
Lysophospholipase L2 (2-acylglycerophosphoglycerol, n-C16:0) | 2-Acyl-sn-glycero-3-phosphoglycerol hexadecanoyl + H2O ⇌ H+ + Palmitate + Glycerophosphoglycerol | cytosol | 3.1.1.5 | SCJ28054.1 | -
Glycerophosphodiester phosphodiesterase (Glycerophosphoglycerol) | Glycerophosphoglycerol + H2O → Glycerol + H+ + Glycerol-3-phosphate | cytosol | 3.1.4.46 | SCJ92902.1 | -
Lysophospholipase L1 (2-acylglycerophosphoglycerol, n-C16:1) (periplasm) | 1-Acyl-sn-glycero-3-phosphoglycerol hexadec-9-enoyl + H2O ⇌ H+ + Glycerophosphoglycerol + hexadecenoate | cytosol | 3.1.1.5 | SCJ28054.1 | -
Lysophospholipase L2 (2-acylglycerophosphoglycerol, n-C12:0) | 2-Acyl-sn-glycero-3-phosphoglycerol dodecanoyl + H2O ⇌ H+ + ddca + Glycerophosphoglycerol | cytosol | 3.1.1.5 | SCJ28054.1 | -
Lysophospholipase L1 (2-acylglycerophosphoglycerol, n-C12:0) (periplasm) | 1-Acyl-sn-glycero-3-phosphoglycerol dodecanoyl + H2O ⇌ H+ + ddca + Glycerophosphoglycerol | cytosol | 3.1.1.5 | SCJ28054.1 | -
Lysophospholipase L1 (2-acylglycerophosphoglycerol, n-C18:0) (periplasm) | 1-Acyl-sn-glycero-3-phosphoglycerol octadecanoyl + H2O ⇌ H+ + ocdca + Glycerophosphoglycerol | cytosol | 3.1.1.5 | SCJ28054.1 | -
Lysophospholipase L2 (2-acylglycerophosphoglycerol, n-C18:0) | 2-Acyl-sn-glycero-3-phosphoglycerol octadecanoyl + H2O ⇌ H+ + ocdca + Glycerophosphoglycerol | cytosol | 3.1.1.5 | SCJ28054.1 | -
Lysophospholipase L1 (2-acylglycerophosphoglycerol, n-C14:1) (periplasm) | 1-Acyl-sn-glycero-3-phosphoglycerol tetradec-7-enoyl + H2O ⇌ H+ + Glycerophosphoglycerol + tetradecenoate | cytosol | 3.1.1.5 | SCJ28054.1 | -
Lysophospholipase L2 (2-acylglycerophosphoglycerol, n-C14:0) | 2-Acyl-sn-glycero-3-phosphoglycerol tetradecanoyl + H2O ⇌ H+ + Glycerophosphoglycerol + Myristic acid | cytosol | 3.1.1.5 | SCJ28054.1 | -
Lysophospholipase L2 (2-acylglycerophosphoglycerol, n-C18:1) | 2-Acyl-sn-glycero-3-phosphoglycerol octadec-11-enoyl + H2O ⇌ H+ + Glycerophosphoglycerol + octadecenoate | cytosol | 3.1.1.5 | SCJ28054.1 | -
Lysophospholipase L1 (2-acylglycerophosphoglycerol, n-C14:0) (periplasm) | 1-Acyl-sn-glycero-3-phosphoglycerol tetradecanoyl + H2O ⇌ H+ + Glycerophosphoglycerol + Myristic acid | cytosol | 3.1.1.5 | SCJ28054.1 | -
Lysophospholipase L1 (2-acylglycerophosphoglycerol, n-C18:1) (periplasm) | 1-Acyl-sn-glycero-3-phosphoglycerol octadec-11-enoyl + H2O ⇌ H+ + Glycerophosphoglycerol + octadecenoate | cytosol | 3.1.1.5 | SCJ28054.1 | -
Lysophospholipase L2 (2-acylglycerophosphoglycerol, n-C16:1) | 2-Acyl-sn-glycero-3-phosphoglycerol hexadec-9-enoyl + H2O ⇌ H+ + Glycerophosphoglycerol + hexadecenoate | cytosol | 3.1.1.5 | SCJ28054.1 | -
Lysophospholipase L2 (2-acylglycerophosphoethanolamine, n-C16:1) | 2-Acyl-sn-glycero-3-phosphoethanolamine hexadec-9-enoyl + H2O ⇌ H+ + Glycerophosphoethanolamine + hexadecenoate | cytosol | 3.1.1.5 | SCJ28054.1 | -
Lysophospholipase L1 (2-acylglycerophosphoethanolamine, n-C14:1) (periplasm) | 1-Acyl-sn-glycero-3-phosphoethanolamine tetradec-7-enoyl + H2O ⇌ H+ + Glycerophosphoethanolamine + tetradecenoate | cytosol | 3.1.1.5 | SCJ28054.1 | -
1-tetradecanoyl-sn-glycerol 3-phosphate O-acyltransferase (n-C14:0) | Myristoyl-ACP + 1-tetradecanoyl-sn-glycerol 3-phosphate + H+ → ACP + 1,2-ditetradecanoyl-sn-glycerol 3-phosphate | cytosol | 2.3.1.51 | SCJ63931.1 | -
CDP-diacylglycerol synthetase (n-C14:0) | CTP + 1,2-ditetradecanoyl-sn-glycerol 3-phosphate → PPi + H+ + CDP-1,2-ditetradecanoylglycerol | cytosol | 2.7.7.41 | SCJ79143.1 | -
isohexadecanoyl-phosphatidate cytidylyltransferase | CTP + 1,2-diisohexadecanoyl-sn-glycerol 3-phosphate → CDP-1,2-diisohexadecanoylglycerol + PPi + H+ | cytosol | 2.7.7.41 | SCJ79143.1 | -
CDP-diacylglycerol synthetase (n-C14:1) | 1,2-ditetradec-7-enoyl-sn-glycerol 3-phosphate + CTP → CDP-1,2-ditetradec-7-enoylglycerol + PPi + H+ | cytosol | 2.7.7.41 | SCJ79143.1 | -
NADH dehydrogenase (menaquinone-8 & 0 protons) | Menaquinone 8 + NADH + H+ → Menaquinol 8 + NAD | cytosol | 1.6.5.3 | SCJ18083.1 | -
13-methyl-3-oxo-tetra-decanoyl-ACP:NADP+ oxidoreductase | 13-methyl-3-oxo-tetra-decanoyl-ACP + NADPH + H+ ⇌ 13-methyl-3-hydroxy-tetra-decanoyl-ACP + NADP | cytosol | 1.1.1.0 | SCJ76474.1 | -
13-methyl-3-hydroxy-tetra-decanoyl-ACP hydro-lyase | 13-methyl-3-hydroxy-tetra-decanoyl-ACP ⇌ 13-methyl-trans-tetra-dec-2-enoyl-ACP + H2O | cytosol | 4.2.1.0 | SCJ92564.1 or SCJ51098.1 | -
arsenate reductase | 2 GSH + Arsenate + H+ ⇌ Oxidized glutathione + Arsenite + H2O | cytosol | - | SCJ37001.1 | -
8-methyl-3-oxo-nonanoyl-ACP:NADP+ oxidoreductase | 8-methyl-3-oxo-nonanoyl-ACP + NADPH + H+ ⇌ 8-methyl-3-hydroxy-nonanoyl-ACP + NADP | cytosol | 1.1.1.0 | SCJ76474.1 | -
NAD kinase (dTTP) | TTP + NAD → dTDP + NADP + H+ | cytosol | 2.7.1.23 | SCJ66719.1 | -
palmitoyl-lipoteichoic acid synthesis (n=24), linked, N-acetylglucosamine substituted | Palmitoyllipoteichoic acid (n=24), linked, unsubstituted + 24 UDP-N-acetylglucosamine ⇌ Palmitoyllipoteichoic acid (n=24), linked, N-acetyl-D-glucosamine + 24 UDP | cytosol | 2.7.8.- | SCJ64629.1 | -
methionyl aminopeptidase | gly-pro-L + H2O → L-Proline + Glycine | cytosol | - | SCJ19261.1 or SCJ65008.1 or SCJ27105.1 | -
isotetradecanoyl-phosphatidate cytidylyltransferase | 1,2-diisotetradecanoyl-sn-glycerol 3-phosphate + CTP → CDP-1,2-diisotetradecanoylglycerol + PPi + H+ | cytosol | 2.7.7.41 | SCJ79143.1 | -
lactate oxidation | L-Lactate + Ubiquinone-8 → Ubiquinol-8 + Pyruvate | cytosol | 1.1.2.3 | SCJ77505.1 or SCJ81984.1 | -
UTP:pyruvate 2-O-phosphotransferase | UTP + Pyruvate → UDP + Phosphoenolpyruvate + H+ | cytosol | 2.7.1.40 | SCJ45775.1 | -